# Mismatch repair - Flagellimonas sp. MMG031
KEGG pathway fld03430
Organism: Flagellimonas sp. MMG031 (Prokaryotes > Bacteria > Bacteroidota > Flagellimonas)
Derived from the reference map by orthology, which does not show that the pathway is active here.
Only part of this genome's gene assignments is listed here.
Class: Genetic Information Processing > Replication and repair

Genes
* ligA (ABNE31_12645): DNA ligase (NAD+) [K01972; EC 6.5.1.2]
* dnaE (ABNE31_04920): DNA polymerase III subunit alpha [K02337; EC 2.7.7.7]
* dnaE (ABNE31_04970): DNA polymerase III subunit alpha [K02337; EC 2.7.7.7]
* dnaN (ABNE31_09540): DNA polymerase III subunit beta [K02338; EC 2.7.7.7]
* holA (ABNE31_11840): DNA polymerase III subunit delta [K02340; EC 2.7.7.7]
* ABNE31_08240: DNA polymerase III subunit gamma/tau [K02343; EC 2.7.7.7]
* mutL (ABNE31_15030): DNA mismatch repair protein MutL [K03572]
* recJ (ABNE31_02360): single-stranded-DNA-specific exonuclease [K07462; EC 3.1.-.-]
